One subsystem of EMBL GEMs Actinomyces israelii DSM 43320, a genome-scale metabolic model of Actinomyces israelii DSM 43320: 42 reactions and 28 genes.
The model file names no subsystems; reactions are grouped by the subsystem or pathway that their identifiers have in BiGG, VMH, KEGG or MetaCyc, so a group may be only a fragment of its pathway.

- Acetaldehyde [extracellular space] <=> Acetaldehyde [cytosol]. Acetaldehyde reversible transport, spontaneous (no gene).
- 2-Oxoglutarate [extracellular space] + H+ [extracellular space] <=> 2-Oxoglutarate [cytosol] + H+ [cytosol]. 2 oxoglutarate reversible transport via symport, encoded by WP_043562298.1 or WP_084682614.1.
- L-Alanine [extracellular space] + H+ [extracellular space] <=> L-Alanine [cytosol] + H+ [cytosol]. L alanine reversible transport via proton symport, encoded by WP_043561459.1 or WP_043564270.1 or WP_043564640.1 or WP_052375292.1.
- L-Alanine [extracellular space] + Sodium [extracellular space] => L-Alanine [cytosol] + Sodium [cytosol]. Alanine-Sodium symporter, encoded by WP_052374487.1.
- L-Aspartate [extracellular space] + 3 H+ [extracellular space] => L-Aspartate [cytosol] + 3 H+ [cytosol]. L-asparate transport via proton symport (3 H), encoded by WP_043562264.1.
- Benzoate [extracellular space] <=> Benzoate [cytosol]. Benzoate transport (diffusion), spontaneous (no gene).
- Choline [extracellular space] + H+ [extracellular space] <=> Choline [cytosol] + H+ [cytosol]. Choline transport via proton symport, encoded by WP_043564003.1.
- CO2 [extracellular space] <=> CO2 [cytosol]. CO2 transporter via diffusion, spontaneous (no gene).
- H+ [extracellular space] + D-Lactate [extracellular space] <=> H+ [cytosol] + D-Lactate [cytosol]. D lactate transport via proton symport, encoded by WP_043562698.1.
- L-Fucose [extracellular space] + H+ [extracellular space] <=> L-Fucose [cytosol] + H+ [cytosol]. L-fucose transport via proton symport, encoded by WP_043561597.1.
- Fumarate [extracellular space] + 3 H+ [extracellular space] => Fumarate [cytosol] + 3 H+ [cytosol]. Fumarate transport via proton symport (3 H), encoded by WP_043562264.1.
- D-Glucose [extracellular space] + H+ [extracellular space] => D-Glucose [cytosol] + H+ [cytosol]. D-glucose transport in via proton symport, encoded by WP_043562973.1.
- D-Glyceraldehyde [extracellular space] <=> D-Glyceraldehyde [cytosol]. Glyceraldehyde facilitated diffusion, encoded by WP_043562749.1.
- Glycolate [extracellular space] + H+ [extracellular space] <=> Glycolate [cytosol] + H+ [cytosol]. Glycolate transport via proton symport, reversible, encoded by WP_043562698.1.
- Glycerol [cytosol] <=> Glycerol [extracellular space]. Glycerol transport via channel, encoded by WP_043562749.1.
- Glycine [extracellular space] + H+ [extracellular space] <=> Glycine [cytosol] + H+ [cytosol]. Glycine reversible transport via proton symport, encoded by WP_043564270.1 or WP_052375292.1.
- Guanine [extracellular space] + H+ [extracellular space] => Guanine [cytosol] + H+ [cytosol]. Guanine reversible transport via proton symport, encoded by WP_043559994.1.
- H2O [extracellular space] <=> H2O [cytosol]. H2O transport via diffusion, spontaneous (no gene).
- Hydrogen sulfide [extracellular space] <=> Hydrogen sulfide [cytosol]. H2St, spontaneous (no gene).
- H+ [extracellular space] + Hypoxanthine [extracellular space] => H+ [cytosol] + Hypoxanthine [cytosol]. Hypoxanthine reversible transport via proton symport, encoded by WP_043559994.1.
- H+ [extracellular space] + L-Idonate [extracellular space] <=> H+ [cytosol] + L-Idonate [cytosol]. L-idonate transport via proton symport, reversible (EC 3.6.3), encoded by WP_043558121.1.
- H+ [extracellular space] + Potassium [extracellular space] => H+ [cytosol] + Potassium [cytosol]. Potassium reversible transport  via proton symport, encoded by WP_043558777.1 and WP_043558791.1.
- H+ [extracellular space] + Lactose [extracellular space] <=> H+ [cytosol] + Lactose [cytosol]. Lactose transport via proton symport, no gene assigned.
- H+ [extracellular space] + L-Lactate [extracellular space] <=> H+ [cytosol] + L-Lactate [cytosol]. L lactate reversible transport via proton symport, encoded by WP_043562698.1.
- H+ [extracellular space] + L-Lysine [extracellular space] => H+ [cytosol] + L-Lysine [cytosol]. L lysine reversible transport via proton symport, encoded by WP_043558055.1.
- 3 H+ [extracellular space] + L-Malate [extracellular space] => 3 H+ [cytosol] + L-Malate [cytosol]. Malate transport via proton symport (3 H), encoded by WP_043562264.1.
- ATP [cytosol] + H2O [cytosol] + Maltotetraose [extracellular space] => ADP [cytosol] + H+ [cytosol] + Maltotetraose [cytosol] + Phosphate [cytosol]. Maltotetraose transport via ABC system (EC 3.6.3), encoded by WP_043559227.1 and WP_043559230.1 and WP_043559386.1.
- 2 Phosphate [cytosol] + D-Mannose 6-phosphate [extracellular space] => D-Mannose 6-phosphate [cytosol] + 2 Phosphate [extracellular space]. Mannose-6-phosphate transport via phosphate antiport, encoded by WP_052374420.1.
- Sodium [cytosol] + H+ [extracellular space] => H+ [cytosol] + Sodium [extracellular space]. Sodium proton antiporter  HNA is 11, encoded by WP_043562808.1 or WP_043562834.1 or WP_043564306.1.
- Ammonium [extracellular space] <=> Ammonium [cytosol]. Ammonia reversible transport, spontaneous (no gene).
- H2O [cytosol] + NMN [extracellular space] => H+ [cytosol] + Nicotinamide [cytosol] + Alpha-D-Ribose 5-phosphate [cytosol]. NMN transport via NMN glycohydrolase (EC 3.2.2.14), no gene assigned.
- H+ [extracellular space] + NMN [extracellular space] => H+ [cytosol] + NMN [cytosol]. Nmntp, no gene assigned.
- Nitric oxide [extracellular space] <=> Nitric oxide [cytosol]. NO transport (diffusion), no gene assigned.
- O2 [extracellular space] <=> O2 [cytosol]. O2 transport  diffusion, spontaneous (no gene).
- H+ [extracellular space] + Phosphate [extracellular space] <=> H+ [cytosol] + Phosphate [cytosol]. Phosphate reversible transport via symport, encoded by WP_043563395.1.
- H+ [extracellular space] + L-Proline [extracellular space] <=> H+ [cytosol] + L-Proline [cytosol]. L proline reversible transport via proton symport, encoded by WP_043559571.1 or WP_084682533.1.
- Sodium [extracellular space] + L-Proline [extracellular space] => Sodium [cytosol] + L-Proline [cytosol]. Na+/Proline-L symporter, encoded by WP_043559571.1.
- Pyridoxine [extracellular space] <=> Pyridoxine [cytosol]. Pyridoxine transport via diffusion, no gene assigned.
- 3 H+ [extracellular space] + Succinate [extracellular space] => 3 H+ [cytosol] + Succinate [cytosol]. Succintate transport via proton symport (3 H), encoded by WP_043562264.1.
- H+ [extracellular space] + Thiamin [extracellular space] => H+ [cytosol] + Thiamin [cytosol]. Thiamine transport in via proton symport, no gene assigned.
- Urea [extracellular space] <=> Urea [cytosol]. Urea transport via facilitate diffusion, encoded by WP_043562749.1.
- H+ [extracellular space] + Xanthosine [extracellular space] <=> H+ [cytosol] + Xanthosine [cytosol]. Xanthosine transport in via proton symport, no gene assigned.

Subsystem: Transport, extracellular